Pathway: Arginine and proline metabolism - Streptomyces sp. ICC1
KEGG pathway stii00330
Organism: Streptomyces sp. ICC1 (Prokaryotes > Bacteria > Actinomycetota > Streptomyces)
Derived from the reference map by orthology, which does not show that the pathway is active here.
Only part of this genome's gene assignments is listed here.
Class: Metabolism > Amino acid metabolism

Proline metabolism (module M00972, complete in this genome)
(1) L-Ornithine <=> L-Glutamate 5-semialdehyde. Reaction R00667.
(2) L-Glutamate 5-semialdehyde <=> (S)-1-Pyrroline-5-carboxylate. L-Glutamate 5-semialdehyde <=> (S)-1-Pyrroline-5-carboxylate + H2O (R03314). Non-enzymatic.
(3) (S)-1-Pyrroline-5-carboxylate <=> L-Proline. L-Proline + NAD+ <=> (S)-1-Pyrroline-5-carboxylate + NADH + H+ (R01248, EC 1.5.1.2). Catalysed by pyrroline-5-carboxylate reductase: proC (DRB96_37865). Alternatively: L-Proline + NADP+ <=> (S)-1-Pyrroline-5-carboxylate + NADPH + H+ (R01251, EC 1.5.1.2). Catalysed by pyrroline-5-carboxylate reductase: proC.
(4) L-Proline => (S)-1-Pyrroline-5-carboxylate. Reaction R01253.

Polyamine biosynthesis, arginine => ornithine => putrescine (module M00134, partly present)
(1) L-Arginine => L-Ornithine. L-Arginine + H2O <=> L-Ornithine + Urea (R00551, EC 3.5.3.1). Catalysed by arginase: DRB96_40160. Alternatively: L-Arginine + 2 H2O <=> L-Ornithine + CO2 + 2 Ammonia (R13308, EC 3.5.3.27). Catalysed by arginine dihydrolase: DRB96_27525.
(2) L-Ornithine => Putrescine. Reaction R00670.

GABA biosynthesis, eukaryotes, putrescine => GABA (module M00135, partly present)
(1) Putrescine => N-Acetylputrescine. Reaction R01156.
(2) N-Acetylputrescine => N4-Acetylaminobutanal. N-Acetylputrescine + H2O + Oxygen <=> N4-Acetylaminobutanal + Ammonia + Hydrogen peroxide (R04025, EC 1.4.3.4). Catalysed by monoamine oxidase: DRB96_17980.
(3) N4-Acetylaminobutanal => 4-Acetamidobutanoate. N4-Acetylaminobutanal + NAD+ + H2O <=> 4-Acetamidobutanoate + NADH + H+ (R05050, EC 1.2.1.3). Catalysed by aldehyde dehydrogenase (NAD+): DRB96_12865, DRB96_28465.
(4) 4-Acetamidobutanoate => 4-Aminobutanoate. Reaction R01987.

Further reactions
  L-Arginine <=> Guanidinoacetate. L-Arginine + Glycine <=> L-Ornithine + Guanidinoacetate (R00565, EC 2.1.4.1). Catalysed by glycine amidinotransferase: DRB96_05985.
  L-Glutamate 5-semialdehyde => L-Glutamate. L-Glutamate 5-semialdehyde + NADP+ + H2O <=> L-Glutamate + NADPH + H+ (R13148, EC 1.2.1.88). Catalysed by 1-pyrroline-5-carboxylate dehydrogenase: pruA (DRB96_04800).
  4-Guanidinobutanamide => 4-Guanidinobutanoate. 4-Guanidinobutanamide + H2O <=> 4-Guanidinobutanoate + Ammonia (R03180, EC 3.5.1.4). Catalysed by amidase: DRB96_31390.
  4-Aminobutanoate => 4-Guanidinobutanoate. L-Arginine + 4-Aminobutanoate <=> L-Ornithine + 4-Guanidinobutanoate (R01989, EC 2.1.4.1). Catalysed by glycine amidinotransferase: DRB96_05985.
  Agmatine => N-Carbamoylputrescine. Agmatine + H2O <=> N-Carbamoylputrescine + Ammonia (R01416, EC 3.5.3.12). Catalysed by agmatine deiminase: DRB96_35960.
  4-Aminobutyraldehyde => 4-Aminobutanoate. 4-Aminobutyraldehyde + NADP+ + H2O <=> 4-Aminobutanoate + NADPH + H+ (R01986, EC 1.2.1.3). Catalysed by aldehyde dehydrogenase (NAD+): DRB96_12865, DRB96_28465.
  4-Aminobutyraldehyde => 4-Aminobutanoate. 4-Aminobutyraldehyde + NAD+ + H2O <=> 4-Aminobutanoate + NADH + H+ (R02549, EC 1.2.1.3). Catalysed by aldehyde dehydrogenase (NAD+): DRB96_12865, DRB96_28465.
  L-Glutamate 5-semialdehyde => L-Glutamate. L-Glutamate 5-semialdehyde + NAD+ + H2O <=> L-Glutamate + NADH + H+ (R00245, EC 1.2.1.88). Catalysed by 1-pyrroline-5-carboxylate dehydrogenase: pruA.
  (S)-1-Pyrroline-5-carboxylate => L-Glutamate. (S)-1-Pyrroline-5-carboxylate + NAD+ + 2 H2O <=> L-Glutamate + NADH + H+ (R00707, EC 1.2.1.88). Catalysed by 1-pyrroline-5-carboxylate dehydrogenase: pruA.
  L-1-Pyrroline-3-hydroxy-5-carboxylate => Hydroxyproline. Hydroxyproline + NAD+ <=> L-1-Pyrroline-3-hydroxy-5-carboxylate + NADH + H+ (R03291, EC 1.5.1.2). Catalysed by pyrroline-5-carboxylate reductase: proC.
  L-1-Pyrroline-3-hydroxy-5-carboxylate => Hydroxyproline. Hydroxyproline + NADP+ <=> L-1-Pyrroline-3-hydroxy-5-carboxylate + NADPH + H+ (R03293, EC 1.5.1.2). Catalysed by pyrroline-5-carboxylate reductase: proC.
  L-4-Hydroxyglutamate semialdehyde => L-erythro-4-Hydroxyglutamate. L-erythro-4-Hydroxyglutamate + NADH + H+ <=> L-4-Hydroxyglutamate semialdehyde + NAD+ + H2O (R05051, EC 1.2.1.88). Catalysed by 1-pyrroline-5-carboxylate dehydrogenase: pruA.
  L-1-Pyrroline-3-hydroxy-5-carboxylate => L-erythro-4-Hydroxyglutamate. L-1-Pyrroline-3-hydroxy-5-carboxylate + NAD+ + 2 H2O <=> L-erythro-4-Hydroxyglutamate + NADH + H+ (R04444, EC 1.2.1.88). Catalysed by 1-pyrroline-5-carboxylate dehydrogenase: pruA.
  L-1-Pyrroline-3-hydroxy-5-carboxylate => L-erythro-4-Hydroxyglutamate. L-1-Pyrroline-3-hydroxy-5-carboxylate + NADP+ + 2 H2O <=> L-erythro-4-Hydroxyglutamate + NADPH + H+ (R04445, EC 1.2.1.88). Catalysed by 1-pyrroline-5-carboxylate dehydrogenase: pruA.
  L-Proline <=> D-Proline (R01255, EC 5.1.1.4). Catalysed by proline racemase: DRB96_13255.
  Peptide => L-Proline. Peptide + H2O <=> L-Proline + Peptide (R00135, EC 3.4.11.5). Catalysed by proline iminopeptidase: pip (DRB96_10545).

Other genes on the map
  speB (DRB96_05280): guanidinobutyrase / D-arginase [K25365; EC 3.5.3.7, 3.5.3.10]

Modules complete in this genome
  Proline biosynthesis, glutamate => proline (M00015)
  Proline metabolism (M00972)
